One subsystem of UO_31 (SysBioChalmers/EnzymeConstrained_humanModels), a genome-scale metabolic model of Homo sapiens: 76 reactions and 13 genes.

- H2O + keratan sulfate I → 6-deoxy-L-galactose + keratan sulfate I, degradation product 1 in the extracellular. HMR_7373 (EC 3.2.1.51), encoded by FUCA2 or FUCA1.
- H2O + keratan sulfate I → 6-deoxy-L-galactose + keratan sulfate I, degradation product 1 in the lysosome. HMR_7375 (EC 3.2.1.51), encoded by FUCA2 or FUCA1.
- H2O + keratan sulfate I, degradation product 1 → [protein]-L-asparagine + keratan sulfate I, degradation product 2 in the lysosome. HMR_7376 (EC 3.5.1.26), encoded by AGA.
- H2O + keratan sulfate I, degradation product 2 → keratan sulfate I, degradation product 3 + N-acetylglucosamine in the lysosome. HMR_7377 (EC 3.2.1.96), encoded by ENGASE.
- H2O + keratan sulfate I, degradation product 3 → keratan sulfate I, degradation product 4 + N-acetylneuraminate in the lysosome. HMR_7378 (EC 3.1.6.4, 3.2.1.18, 3.2.1.23, 3.4.16.5), encoded by CTSA and GALNS and GLB1 and NEU1.
- H2O + keratan sulfate I, degradation product 4 → H+ + keratan sulfate I, degradation product 5 + sulfate in the lysosome. HMR_7379 (EC 3.1.6.4, 3.2.1.18, 3.2.1.23, 3.4.16.5), encoded by CTSA and GALNS and GLB1 and NEU1.
- 2 H2O + keratan sulfate I, degradation product 5 → 2 galactose + keratan sulfate I, degradation product 6 in the lysosome. HMR_7380 (EC 3.1.6.4, 3.2.1.18, 3.2.1.23, 3.4.16.5), encoded by CTSA and GALNS and GLB1 and NEU1.
- H2O + keratan sulfate I, degradation product 6 → H+ + keratan sulfate I, degradation product 7 + sulfate in the lysosome. HMR_7381 (EC 3.1.6.14), encoded by GNS.
- 2 H2O + keratan sulfate I, degradation product 7 → keratan sulfate I, degradation product 8 + 2 N-acetylglucosamine in the lysosome. HMR_7383 (EC 3.2.1.52), encoded by HEXB or HEXD or HEXA.
- H2O + keratan sulfate I, degradation product 8 → galactose + keratan sulfate I, degradation product 9 in the lysosome. HMR_7384 (EC 3.1.6.4, 3.2.1.18, 3.2.1.23, 3.4.16.5), encoded by CTSA and GALNS and GLB1 and NEU1.
- H2O + keratan sulfate I, degradation product 9 → H+ + keratan sulfate I, degradation product 10 + sulfate in the lysosome. HMR_7385 (EC 3.1.6.14), encoded by GNS.
- H2O + keratan sulfate I, degradation product 10 → keratan sulfate I, degradation product 11 + N-acetylglucosamine in the lysosome. HMR_7386 (EC 3.2.1.52), encoded by HEXB or HEXD or HEXA.
- H2O + keratan sulfate I, degradation product 11 → galactose + keratan sulfate I, degradation product 12 in the lysosome. HMR_7388 (EC 3.1.6.4, 3.2.1.18, 3.2.1.23, 3.4.16.5), encoded by CTSA and GALNS and GLB1 and NEU1.
- H2O + keratan sulfate I, degradation product 12 → H+ + keratan sulfate I, degradation product 13 + sulfate in the lysosome. HMR_7389 (EC 3.1.6.14), encoded by GNS.
- H2O + keratan sulfate I, degradation product 13 → keratan sulfate I, degradation product 14 + N-acetylglucosamine in the lysosome. HMR_7390 (EC 3.2.1.52), encoded by HEXB or HEXD or HEXA.
- H2O + keratan sulfate I, degradation product 14 → galactose + keratan sulfate I, degradation product 15 in the lysosome. HMR_7392 (EC 3.1.6.4, 3.2.1.18, 3.2.1.23, 3.4.16.5), encoded by CTSA and GALNS and GLB1 and NEU1.
- H2O + keratan sulfate I, degradation product 15 → H+ + keratan sulfate I, degradation product 16 + sulfate in the lysosome. HMR_7393 (EC 3.1.6.14), encoded by GNS.
- H2O + keratan sulfate I, degradation product 16 → keratan sulfate I, degradation product 17 + N-acetylglucosamine in the lysosome. HMR_7394 (EC 3.2.1.52), encoded by HEXB or HEXD or HEXA.
- H2O + keratan sulfate I, degradation product 17 → galactose + keratan sulfate I, degradation product 18 in the lysosome. HMR_7396 (EC 3.1.6.4, 3.2.1.18, 3.2.1.23, 3.4.16.5), encoded by CTSA and GALNS and GLB1 and NEU1.
- H2O + keratan sulfate I, degradation product 18 → H+ + keratan sulfate I, degradation product 19 + sulfate in the lysosome. HMR_7397 (EC 3.1.6.14), encoded by GNS.
- H2O + keratan sulfate I, degradation product 19 → keratan sulfate I, degradation product 20 + N-acetylglucosamine in the lysosome. HMR_7399 (EC 3.2.1.52), encoded by HEXB or HEXD or HEXA.
- H2O + keratan sulfate I, degradation product 20 → galactose + keratan sulfate I, degradation product 21 in the lysosome. HMR_7400 (EC 3.1.6.4, 3.2.1.18, 3.2.1.23, 3.4.16.5), encoded by CTSA and GALNS and GLB1 and NEU1.
- H2O + keratan sulfate I, degradation product 21 → H+ + keratan sulfate I, degradation product 22 + sulfate in the lysosome. HMR_7401 (EC 3.1.6.14), encoded by GNS.
- H2O + keratan sulfate I, degradation product 22 → keratan sulfate I, degradation product 23 + N-acetylglucosamine in the lysosome. HMR_7402 (EC 3.2.1.52), encoded by HEXB or HEXD or HEXA.
- H2O + keratan sulfate I, degradation product 23 → galactose + keratan sulfate I, degradation product 24 in the lysosome. HMR_7404 (EC 3.1.6.4, 3.2.1.18, 3.2.1.23, 3.4.16.5), encoded by CTSA and GALNS and GLB1 and NEU1.
- H2O + keratan sulfate I, degradation product 24 → H+ + keratan sulfate I, degradation product 25 + sulfate in the lysosome. HMR_7405 (EC 3.1.6.14), encoded by GNS.
- H2O + keratan sulfate I, degradation product 25 → keratan sulfate I, degradation product 26 + N-acetylglucosamine in the lysosome. HMR_7406 (EC 3.2.1.52), encoded by HEXB or HEXD or HEXA.
- H2O + keratan sulfate I, degradation product 26 → galactose + keratan sulfate I, degradation product 27 in the lysosome. HMR_7408 (EC 3.1.6.4, 3.2.1.18, 3.2.1.23, 3.4.16.5), encoded by CTSA and GALNS and GLB1 and NEU1.
- H2O + keratan sulfate I, degradation product 27 → H+ + keratan sulfate I, degradation product 28 + sulfate in the lysosome. HMR_7409 (EC 3.1.6.14), encoded by GNS.
- H2O + keratan sulfate I, degradation product 28 → keratan sulfate I, degradation product 29 + N-acetylglucosamine in the lysosome. HMR_7410 (EC 3.2.1.52), encoded by HEXB or HEXD or HEXA.
- H2O + keratan sulfate I, degradation product 29 → galactose + keratan sulfate I, degradation product 30 in the lysosome. HMR_7412 (EC 3.1.6.4, 3.2.1.18, 3.2.1.23, 3.4.16.5), encoded by CTSA and GALNS and GLB1 and NEU1.
- H2O + keratan sulfate I, degradation product 30 → H+ + keratan sulfate I, degradation product 31 + sulfate in the lysosome. HMR_7413 (EC 3.1.6.14), encoded by GNS.
- H2O + keratan sulfate I, degradation product 31 → keratan sulfate I, degradation product 32 + N-acetylglucosamine in the lysosome. HMR_7414 (EC 3.2.1.52), encoded by HEXB or HEXD or HEXA.
- H2O + keratan sulfate I, degradation product 32 → galactose + keratan sulfate I, degradation product 33 in the lysosome. HMR_7416 (EC 3.1.6.4, 3.2.1.18, 3.2.1.23, 3.4.16.5), encoded by CTSA and GALNS and GLB1 and NEU1.
- H2O + keratan sulfate I, degradation product 33 → H+ + keratan sulfate I, degradation product 34 + sulfate in the lysosome. HMR_7417 (EC 3.1.6.14), encoded by GNS.
- H2O + keratan sulfate I, degradation product 34 → keratan sulfate I, degradation product 35 + N-acetylglucosamine in the lysosome. HMR_7419 (EC 3.2.1.52), encoded by HEXB or HEXD or HEXA.
- H2O + keratan sulfate I, degradation product 35 → galactose + keratan sulfate I, degradation product 36 in the lysosome. HMR_7420 (EC 3.1.6.4, 3.2.1.18, 3.2.1.23, 3.4.16.5), encoded by CTSA and GALNS and GLB1 and NEU1.
- H2O + keratan sulfate I, degradation product 36 → H+ + keratan sulfate I, degradation product 37 + sulfate in the lysosome. HMR_7421 (EC 3.1.6.14), encoded by GNS.
- H2O + keratan sulfate I, degradation product 37 → keratan sulfate I, degradation product 38 + N-acetylglucosamine in the lysosome. HMR_7422 (EC 3.2.1.52), encoded by HEXB or HEXD or HEXA.
- H2O + keratan sulfate I, degradation product 38 → galactose + keratan sulfate I, degradation product 39 in the lysosome. HMR_7424 (EC 3.1.6.4, 3.2.1.18, 3.2.1.23, 3.4.16.5), encoded by CTSA and GALNS and GLB1 and NEU1.
- H2O + keratan sulfate I, degradation product 39 → keratan sulfate I, degradation product 40 + N-acetylglucosamine in the lysosome. HMR_7425 (EC 3.2.1.52), encoded by HEXB or HEXD or HEXA.
- H2O + keratan sulfate I, degradation product 40 → galactose + keratan sulfate I, degradation product 41 in the lysosome. HMR_7426 (EC 3.1.6.4, 3.2.1.18, 3.2.1.23, 3.4.16.5), encoded by CTSA and GALNS and GLB1 and NEU1.
- H2O + keratan sulfate I, degradation product 41 → (alpha-D-mannosyl)2-beta-D-mannosyl-N-acetylglucosamine + N-acetylglucosamine in the lysosome. HMR_7427 (EC 3.2.1.52), encoded by HEXB or HEXD or HEXA.
- 2 H2O + keratan sulfate I, degradation product 36 → H+ + keratan sulfate I, degradation product 38 + N-acetylglucosamine + sulfate in the lysosome. HMR_7423 (EC 3.2.1.52), encoded by HEXB or HEXD or HEXA.
- 2 H2O + keratan sulfate I, degradation product 33 → H+ + keratan sulfate I, degradation product 35 + N-acetylglucosamine + sulfate in the lysosome. HMR_7418 (EC 3.2.1.52), encoded by HEXB or HEXD or HEXA.
- 2 H2O + keratan sulfate I, degradation product 30 → H+ + keratan sulfate I, degradation product 32 + N-acetylglucosamine + sulfate in the lysosome. HMR_7415 (EC 3.2.1.52), encoded by HEXB or HEXD or HEXA.
- 2 H2O + keratan sulfate I, degradation product 27 → H+ + keratan sulfate I, degradation product 29 + N-acetylglucosamine + sulfate in the lysosome. HMR_7411 (EC 3.2.1.52), encoded by HEXB or HEXD or HEXA.
- 2 H2O + keratan sulfate I, degradation product 24 → H+ + keratan sulfate I, degradation product 26 + N-acetylglucosamine + sulfate in the lysosome. HMR_7407 (EC 3.2.1.52), encoded by HEXB or HEXD or HEXA.
- 2 H2O + keratan sulfate I, degradation product 21 → H+ + keratan sulfate I, degradation product 23 + N-acetylglucosamine + sulfate in the lysosome. HMR_7403 (EC 3.2.1.52), encoded by HEXB or HEXD or HEXA.
- 2 H2O + keratan sulfate I, degradation product 18 → H+ + keratan sulfate I, degradation product 20 + N-acetylglucosamine + sulfate in the lysosome. HMR_7398 (EC 3.2.1.52), encoded by HEXB or HEXD or HEXA.
- 2 H2O + keratan sulfate I, degradation product 15 → H+ + keratan sulfate I, degradation product 17 + N-acetylglucosamine + sulfate in the lysosome. HMR_7395 (EC 3.2.1.52), encoded by HEXB or HEXD or HEXA.
- 2 H2O + keratan sulfate I, degradation product 12 → H+ + keratan sulfate I, degradation product 14 + N-acetylglucosamine + sulfate in the lysosome. HMR_7391 (EC 3.2.1.52), encoded by HEXB or HEXD or HEXA.
- 2 H2O + keratan sulfate I, degradation product 9 → H+ + keratan sulfate I, degradation product 11 + N-acetylglucosamine + sulfate in the lysosome. HMR_7387 (EC 3.2.1.52), encoded by HEXB or HEXD or HEXA.
- 3 H2O + keratan sulfate I, degradation product 6 → H+ + keratan sulfate I, degradation product 8 + 2 N-acetylglucosamine + sulfate in the lysosome. HMR_7382 (EC 3.2.1.52), encoded by HEXB or HEXD or HEXA.
- H2O + keratan sulfate II (core 2-linked) → keratan sulfate II (core 2-linked), degradation product 1 + N-acetylneuraminate in the lysosome. HMR_7455 (EC 3.1.6.4, 3.2.1.18, 3.2.1.23, 3.4.16.5), encoded by CTSA and GALNS and GLB1 and NEU1.
- H2O + keratan sulfate II (core 2-linked), degradation product 1 → H+ + keratan sulfate II (core 2-linked), degradation product 2 + sulfate in the lysosome. HMR_7456 (EC 3.1.6.4, 3.2.1.18, 3.2.1.23, 3.4.16.5), encoded by CTSA and GALNS and GLB1 and NEU1.
- 2 H2O + keratan sulfate II (core 2-linked), degradation product 2 → 2 galactose + keratan sulfate II (core 2-linked), degradation product 3 in the lysosome. HMR_7457 (EC 3.1.6.4, 3.2.1.18, 3.2.1.23, 3.4.16.5), encoded by CTSA and GALNS and GLB1 and NEU1.
- H2O + keratan sulfate II (core 2-linked), degradation product 3 → H+ + keratan sulfate II (core 2-linked), degradation product 4 + sulfate in the lysosome. HMR_7458 (EC 3.1.6.14), encoded by GNS.
- H2O + keratan sulfate II (core 2-linked), degradation product 4 → keratan sulfate II (core 2-linked), degradation product 5 + N-acetylglucosamine in the lysosome. HMR_7460 (EC 3.2.1.52), encoded by HEXB or HEXD or HEXA.
- H2O + keratan sulfate II (core 2-linked), degradation product 5 → galactose + keratan sulfate II (core 2-linked), degradation product 6 in the lysosome. HMR_7461 (EC 3.1.6.4, 3.2.1.18, 3.2.1.23, 3.4.16.5), encoded by CTSA and GALNS and GLB1 and NEU1.
- 2 H2O + keratan sulfate II (core 2-linked), degradation product 6 → H+ + keratan sulfate II (core 2-linked), degradation product 8 + N-acetylglucosamine + sulfate in the lysosome. HMR_7462 (EC 3.2.1.52), encoded by HEXB or HEXD or HEXA.
- H2O + keratan sulfate II (core 2-linked), degradation product 8 → galactose + keratan sulfate II (core 2-linked), degradation product 9 in the lysosome. HMR_7465 (EC 3.1.6.4, 3.2.1.18, 3.2.1.23, 3.4.16.5), encoded by CTSA and GALNS and GLB1 and NEU1.
- H2O + keratan sulfate II (core 2-linked), degradation product 9 → F1alpha + N-acetylglucosamine in the lysosome. HMR_7466 (EC 3.2.1.52), encoded by HEXB or HEXD or HEXA.
- F1alpha + H2O → core 6 + galactose in the lysosome. HMR_7467 (EC 3.1.6.4, 3.2.1.18, 3.2.1.23, 3.4.16.5), encoded by CTSA and GALNS and GLB1 and NEU1.
- core 6 + H2O → N-acetylglucosamine + Tn-antigen in the lysosome. HMR_7468, no gene assigned.
- H+ + Tn-antigen + UDP → [protein]-L-serine + UDP-N-acetyl-D-galactosamine in the lysosome. Alpha-N-Acetylgalactosaminidase (EC 3.2.1.49), encoded by NAGA.
- H+ + Tn-antigen + UDP → UDP-N-acetyl-D-galactosamine + Protein-Linked Serine Or Threonine Residue (O-Glycosylation Site) in the lysosome. N-Acetylgalactosaminidase, Alpha- (EC 3.2.1.49), encoded by NAGA. PMID 2174888, 2551294.
- H2O + keratan sulfate II (core 2-linked), degradation product 6 → H+ + keratan sulfate II (core 2-linked), degradation product 7 + sulfate in the lysosome. HMR_7463 (EC 3.1.6.14), encoded by GNS.
- H2O + keratan sulfate II (core 2-linked), degradation product 7 → keratan sulfate II (core 2-linked), degradation product 8 + N-acetylglucosamine in the lysosome. HMR_7464 (EC 3.2.1.52), encoded by HEXB or HEXD or HEXA.
- 2 H2O + keratan sulfate II (core 2-linked), degradation product 3 → H+ + keratan sulfate II (core 2-linked), degradation product 5 + N-acetylglucosamine + sulfate in the lysosome. HMR_7459 (EC 3.2.1.52), encoded by HEXB or HEXD or HEXA.
- H2O + keratan sulfate II (core 4-linked) → keratan sulfate II (core 4-linked), degradation product 1 + N-acetylneuraminate in the lysosome. HMR_7484 (EC 3.1.6.4, 3.2.1.18, 3.2.1.23, 3.4.16.5), encoded by CTSA and GALNS and GLB1 and NEU1.
- H2O + keratan sulfate II (core 4-linked), degradation product 1 → H+ + keratan sulfate II (core 4-linked), degradation product 2 + sulfate in the lysosome. HMR_7485 (EC 3.1.6.4, 3.2.1.18, 3.2.1.23, 3.4.16.5), encoded by CTSA and GALNS and GLB1 and NEU1.
- 2 H2O + keratan sulfate II (core 4-linked), degradation product 2 → 2 galactose + keratan sulfate II (core 4-linked), degradation product 3 in the lysosome. HMR_7486 (EC 3.1.6.4, 3.2.1.18, 3.2.1.23, 3.4.16.5), encoded by CTSA and GALNS and GLB1 and NEU1.
- H2O + keratan sulfate II (core 4-linked), degradation product 3 → H+ + keratan sulfate II (core 4-linked), degradation product 4 + sulfate in the lysosome. HMR_7487 (EC 3.1.6.14), encoded by GNS.
- 2 H2O + keratan sulfate II (core 4-linked), degradation product 4 → keratan sulfate II (core 2-linked), degradation product 5 + 2 N-acetylglucosamine in the lysosome. HMR_7489 (EC 3.2.1.52), encoded by HEXB or HEXD or HEXA.
- 3 H2O + keratan sulfate II (core 4-linked), degradation product 3 → H+ + keratan sulfate II (core 2-linked), degradation product 5 + 2 N-acetylglucosamine + sulfate in the lysosome. HMR_7488 (EC 3.2.1.52), encoded by HEXB or HEXD or HEXA.

Genes: FUCA2, FUCA1, AGA, ENGASE, CTSA, GALNS, GLB1, NEU1, GNS, HEXB, HEXD, HEXA, NAGA

Subsystem: Keratan sulfate degradation